De Novo Triacylglycerol Biosynthesis TG(22:0/22:5(4Z,7Z,10Z,13Z,16Z)/20:4(5Z,8Z,11Z,14Z)) (SMP0019930, PW020805)

Organism: Homo sapiens
Category: Metabolite Pathway / Metabolic

Summary:
A triglyceride (TG, triacylglycerol, TAG, or triacylglyceride) is an ester derived from glycerol and three fatty acids. Triglycerides are the main constituents of body fat in humans and other animals, as well as vegetable fat. They are also present in the blood to enable the bidirectional transference of adipose fat and blood glucose from the liver, and are a major component of human skin oils. (Wikipedia) De novo biosynthesis of triglycerides is also known as the phosphatidic acid pathway, and it is mainly associated with the liver and adipose tissue. All membrane-localized enzymes are coloured dark green in the image. First, dihydroxyacetone phosphate (or glycerone phosphate) from glycolysis is used by the cytosolic enzyme glycerol-3-phosphate dehydrogenase [NAD(+)] to synthesize sn-glycerol 3-phosphate. Second, the mitochondrial outer membrane enzyme glycerol-3-phosphate acyltransferase esterifies an acyl-group to the sn-1 position of sn-glycerol 3-phosphate to form 1-acyl-sn-glycerol 3-phosphate (lysophosphatidic acid or LPA). The next three steps are localized to the endoplasmic reticulum membrane. The enzyme 1-acyl-sn-glycerol-3-phosphate acyltransferase converts LPA into phosphatidic acid (1,2-diacyl-sn-glycerol 3-phosphate) by esterifying an acyl-group to the sn-2 position of the glycerol backbone. Next, magnesium-dependent phosphatidate phosphatase catalyzes the conversion of phosphatidic acid into diacylglycerol. Last, the enzyme diacylglycerol O-acyltransferase synthesizes triacylglycerol from diacylglycerol and a fatty acyl-CoA.

Proteins:
Glycerol-3-phosphate acyltransferase 1, mitochondrial (GPAM, Q9HCL2); Glycerol-3-phosphate dehydrogenase [NAD(+)], cytoplasmic (GPD1, P21695); 1-acyl-sn-glycerol-3-phosphate acyltransferase alpha (AGPAT1, Q99943); Diacylglycerol O-acyltransferase 1 (DGAT1, O75907); Phosphatidate phosphatase LPIN1 (LPIN1, Q14693)

Metabolites:
Arachidonyl-CoA; Coenzyme A; DG(22:0/22:5(4Z,7Z,10Z,13Z,16Z)/0:0); Dihydroxyacetone phosphate; Docosanoyl-CoA; Glycerol 3-phosphate; Hydrogen Ion; LPA(22:0/0:0); NAD; NADH; Osbondoyl-CoA; PA(22:0/22:5(4Z,7Z,10Z,13Z,16Z)); Phosphate; TG(22:0/22:5(4Z,7Z,10Z,13Z,16Z)/20:4(5Z,8Z,11Z,14Z)); Water

Reactions and transport:
1. NADH + Dihydroxyacetone phosphate + Hydrogen Ion => NAD + Glycerol 3-phosphate; catalysed by Glycerol-3-phosphate dehydrogenase [NAD(+)], cytoplasmic (GPD1)
2. Docosanoyl-CoA + Glycerol 3-phosphate => Coenzyme A + LPA(22:0/0:0); catalysed by Glycerol-3-phosphate acyltransferase 1, mitochondrial (GPAM)
3. Osbondoyl-CoA + LPA(22:0/0:0) => Coenzyme A + PA(22:0/22:5(4Z,7Z,10Z,13Z,16Z)); catalysed by 1-acyl-sn-glycerol-3-phosphate acyltransferase alpha (AGPAT1)
4. Water + PA(22:0/22:5(4Z,7Z,10Z,13Z,16Z)) => DG(22:0/22:5(4Z,7Z,10Z,13Z,16Z)/0:0) + Phosphate; catalysed by Phosphatidate phosphatase LPIN1 (LPIN1)
5. DG(22:0/22:5(4Z,7Z,10Z,13Z,16Z)/0:0) + Arachidonyl-CoA => Coenzyme A + TG(22:0/22:5(4Z,7Z,10Z,13Z,16Z)/20:4(5Z,8Z,11Z,14Z)); catalysed by Diacylglycerol O-acyltransferase 1 (DGAT1)

Linked pathways:
Glycolysis via Dihydroxyacetone phosphate

References:
PMID 18238778, PMID 21873652, PMID 16214399, PMID 8944226, PMID 24549054, PMID 7772607, PMID 14702039, PMID 17974005